Valine, leucine and isoleucine degradation in Collinsella sp. TF06-26
Subsystem of 2018038.0 (lanl/friendlyNets), a genome-scale metabolic model of Collinsella sp. TF06-26. It holds 3 reactions and 1 gene.
The model file names no subsystems; reactions are grouped by the subsystem or pathway that their identifiers have in BiGG, VMH, KEGG or MetaCyc, so a group may be only a fragment of its pathway.

reaction | equation | compartment | EC | gene rule | PMID
rxn01575_c0: L-Isoleucine:2-oxoglutarate aminotransferase | L-Isoleucine + 2-Oxoglutarate ⇌ 3MOP + L-Glutamate | cytosol | 2.6.1.42 | WP_089573513.1 | -
rxn00903_c0: L-Valine:2-oxoglutarate aminotransferase | L-Valine + 2-Oxoglutarate ⇌ 3-Methyl-2-oxobutanoate + L-Glutamate | cytosol | 2.6.1.42, 2.6.1.6 | WP_089573513.1 | -
rxn00806_c0: L-Leucine:2-oxoglutarate aminotransferase | 2-Oxoglutarate + L-Leucine ⇌ 4MOP + L-Glutamate | cytosol | 2.6.1.42, 2.6.1.6, 2.6.1.67 | WP_089573513.1 | -